A KEGG organism pathway
Organism: Brucella melitensis ATCC 23457 (Prokaryotes > Bacteria > Alphaproteobacteria > Brucella)
Genes are placed on KEGG's reference pathway by orthology. The organism may not use every step.

Reactions
- L-Asparagine => L-Aspartate. L-Asparagine + H2O <=> L-Aspartate + Ammonia (R00485, EC 3.5.1.1). Catalysed by L-asparaginase: BMEA_A2017, BMEA_A2019.
- Glycine <=> L-Serine. 5,10-Methylenetetrahydrofolate + Glycine + H2O <=> Tetrahydrofolate + L-Serine (R00945, EC 2.1.2.1). Catalysed by glycine hydroxymethyltransferase: BMEA_A0804.

This pathway is Cyanoamino acid metabolism - Brucella melitensis ATCC 23457.
KEGG pathway bmi00460
Class: Metabolism > Metabolism of other amino acids
